One subsystem of SRR9222274.asm1 (Gibbons-Lab/2021_microbiome_course_data), a genome-scale metabolic model of an organism or community that the file does not name: 74 reactions and 9 genes.
The model file names no subsystems; reactions are grouped by the subsystem or pathway that their identifiers have in BiGG, VMH, KEGG or MetaCyc, so a group may be only a fragment of its pathway.

- FAD + Octadecenoyl-CoA (n-C18:1CoA) ⇌ FADH2 + Trans cis octadeca 2 9 dienoyl CoA in the cytosol. Acyl CoA dehydrogenase  acyl CoA dehydrogenase  oleicyl CoA   C181d9, no gene assigned.
- S 3 hydroxy 9Z octadecenyl CoA ⇌ H2O + Trans cis octadeca 2 9 dienoyl CoA in the cytosol. 3 hydroxyacyl CoA dehydratase  3 hydroxy  9Z  octadecenyl CoA, encoded by k141_239_64.
- 3 hydroxy 11Z octadecenyl CoA ⇌ H2O + Trans cis octadeca 2 11 dienoyl CoA in the cytosol. 3 hydroxyacyl CoA dehydratase  3 hydroxy  11Z  octadecenyl CoA, encoded by k141_239_64.
- FAD + Vaccenyl coenzyme A ⇌ FADH2 + Trans cis octadeca 2 11 dienoyl CoA in the cytosol. Acyl CoA dehydrogenase  vaccenyl CoA, no gene assigned.
- S 3 hydroxy 9Z hexadecenyl CoA ⇌ H2O + (E)-hexadec-2-enoyl-CoA in the cytosol. 3 hydroxyacyl CoA dehydratase  3 hydroxy  9Z  hexadecenyl CoA, encoded by k141_239_64.
- FAD + Hexadecenoyl-CoA (n-C16:1CoA) ⇌ FADH2 + (E)-hexadec-2-enoyl-CoA in the cytosol. Acyl CoA dehydrogenase  cis hexadec 9 enoyl CoA, no gene assigned.
- S 3 hydroxy 5Z dodedecenyl CoA ⇌ Trans cis dodedeca 2 5 dienoyl CoA + H2O in the cytosol. 3 hydroxyacyl CoA dehydratase  3 hydroxy  5Z  dodedecenyl CoA, encoded by k141_239_64.
- Cis dodedec 5 enoyl CoA + FAD + H+ ⇌ Trans cis dodedeca 2 5 dienoyl CoA + FADH2 in the cytosol. Acyl CoA dehydrogenase  cis dodedec 5 enoyl CoA  C121d5, no gene assigned.
- S 3 hydroxy 7Z hexadecenyl CoA ⇌ H2O + Trans cis hexadeca 2 7 dienoyl CoA in the cytosol. 3 hydroxyacyl CoA dehydratase  3 hydroxy  7Z  hexadecenyl CoA, encoded by k141_239_64.
- FAD + Cis hexadec 7 enoyl CoA ⇌ FADH2 + Trans cis hexadeca 2 7 dienoyl CoA in the cytosol. Acyl CoA dehydrogenase  cis hexadec 7 enoyl CoA, no gene assigned.
- 3-hydroxy-(5Z)-dodecenoyl-CoA ⇌ H2O + Trans cis tetradeca 2 5 dienoyl CoA in the cytosol. 3 hydroxyacyl CoA dehydratase  3 hydroxy  5Z  tetradecenyl CoA, encoded by k141_239_64.
- FAD + Cis tetradec 5 enoyl CoATetradecenoyl CoA n C141d5CoA ⇌ FADH2 + Trans cis tetradeca 2 5 dienoyl CoA in the cytosol. Acyl CoA dehydrogenase  cis tetradec 5 enoyl CoA, no gene assigned.
- S 3 hydroxy 9Z 12Z octadecedienyl CoA ⇌ H2O + Trans cis cis octadeca 2 9 12 trienoyl CoA in the cytosol. 3 hydroxyacyl CoA dehydratase  3 hydroxy  9Z 12Z  octadec dienyl CoA, encoded by k141_239_64.
- FAD + Linoleic coenzyme A ⇌ FADH2 + Trans cis cis octadeca 2 9 12 trienoyl CoA + 2 H+ in the cytosol. Acyl CoA dehydrogenase  linoleic coenzyme A, no gene assigned.
- 3-hydroxy-(7Z,10Z)-hexadecadienoyl-CoA ⇌ H2O + Trans cis cis hexadeca 2 7 10 trienoyl CoA in the cytosol. 3 hydroxyacyl CoA dehydratase  3 hydroxy  7Z 10Z  hexadec dienyl CoA, encoded by k141_239_64.
- FAD + Cis cis hexadec 7 10 dienoyl CoA ⇌ FADH2 + Trans cis cis hexadeca 2 7 10 trienoyl CoA in the cytosol. Acyl CoA dehydrogenase  cis cis hexadec 7 10 dienoyl CoA, no gene assigned.
- S 3 hydroxy 5Z 8Z tetradecedienyl CoA ⇌ H2O + Trans cis cis tetradec 2 5 8 trienoyl CoA in the cytosol. 3 hydroxyacyl CoA dehydratase  3 hydroxy  5Z 8Z  tetradec dienyl CoA, encoded by k141_239_64.
- FAD + Cis cis tetradec 5 8 dienoyl CoA ⇌ FADH2 + Trans cis cis tetradec 2 5 8 trienoyl CoA in the cytosol. Acyl CoA dehydrogenase  cis cis tetradec 5 8 dienoyl CoA, no gene assigned.
- S 3 hydroxy 6Z dodedecenyl CoA ⇌ Trans cis dodedec 2 6 dienoyl CoA + H2O in the cytosol. 3 hydroxyacyl CoA dehydratase  3 hydroxy  6Z  dodedecenyl CoA, encoded by k141_239_64.
- 3 Hydroxy 4Z decenoyl CoA ⇌ 2 trans 4 cis decadienoyl CoA + H2O in the cytosol. 3 hydroxyacyl CoA dehydratase  3 hydroxy  4Z  decenyl CoA, encoded by k141_239_64.
- 2 trans 4 cis decadienoyl CoA + H+ + NADPH → Trans-Dec-2-enoyl-CoA + NADP+ in the cytosol. 2 4 dienoyl CoA reductase, encoded by k141_46_60.
- 4 cis decenoyl CoA + FAD + 2 H+ ⇌ 2 trans 4 cis decadienoyl CoA + FADH2 in the cytosol. Acyl CoA dehydrogenase  4 cis decenoyl CoA, no gene assigned.
- ATP + CoA + Tetradecenoate (n-C14:1) → AMP + Diphosphate + Tetradecenoyl-CoA (n-C14:1CoA) in the cytosol. Fatty acid  CoA ligase  tetradecenoate (EC 6.2.1.3), encoded by k141_23_21 or k141_83_49.
- ATP [cytosol] + CoA [cytosol] + H+ [periplasm] + Vaccenic acid [periplasm] → AMP [cytosol] + H+ [cytosol] + Diphosphate [cytosol] + Vaccenyl coenzyme A [cytosol]. Fatty acid CoA ligase  octadecenoate transport via vectoral Co A coupling, encoded by k141_23_21 or k141_83_49.
- ATP [cytosol] + CoA [cytosol] + H+ [periplasm] + Linoleic acid (all cis C18:2) n-6 [periplasm] → AMP [cytosol] + H+ [cytosol] + Linoleic coenzyme A [cytosol] + Diphosphate [cytosol]. Fatty acid CoA ligase  linoleic acid transport via vectoral Co A coupling, encoded by k141_23_21 or k141_83_49.
- ATP + CoA + Hexanoate (n-C6:0) → AMP + Hexanoyl-CoA (n-C6:0CoA) + Diphosphate in the cytosol. Fatty acid  CoA ligase  hexanoate, encoded by k141_23_21 or k141_83_49.
- ATP + 9 CoA + 7 FAD + 8 H2O + 8 NAD+ + Octadecenoate (n-C18:1) → 9 Acetyl-CoA + AMP + 7 FADH2 + 8 H+ + 8 NADH + Diphosphate in the cytosol. FAO10, encoded by k141_239_63.
- ATP + 8 CoA + 6 FAD + 7 H2O + Hexadecenoate (n-C16:1) + 7 NAD+ → 8 Acetyl-CoA + AMP + 6 FADH2 + 7 H+ + 7 NADH + Diphosphate in the cytosol. FAO11, encoded by k141_239_63.
- ATP + 8 CoA + 7 FAD + 7 H2O + Hexadecanoate (n-C16:0) + 7 NAD+ → 8 Acetyl-CoA + AMP + 7 FADH2 + 7 H+ + 7 NADH + Diphosphate in the cytosol. Fatty acid oxidation (n-C16:0), encoded by k141_239_63.
- ATP + 9 CoA + 8 FAD + 8 H2O + 8 NAD+ + Octadecanoate (n-C18:0) → 9 Acetyl-CoA + AMP + 8 FADH2 + 8 H+ + 8 NADH + Diphosphate in the cytosol. Fatty acid oxidation (octadecanoate), encoded by k141_239_63.
- Dodecanoate (n-C12:0) + 3 H+ + Malonyl CoA + 2 NADPH → CO2 + CoA + H2O + 2 NADP+ + Tetradecanoate (n-C14:0) in the cytosol. Fatty acid synthase  n C140 (EC 2.3.1.85), encoded by k141_131_44.
- ATP + 7 CoA + 6 FAD + 6 H2O + 6 NAD+ + Tetradecanoate (n-C14:0) → 7 Acetyl-CoA + AMP + 6 FADH2 + 6 H+ + 6 NADH + Diphosphate in the cytosol. Fatty acid oxidation (tetradecanoate), encoded by k141_239_63.
- 3 hydroxy 11Z octadecenyl CoA + NAD+ → 3 oxo 11Z octadecenyl CoA + H+ + NADH in the cytosol. 3 hydroxyacyl CoA dehydrogenase  3 oxo  11Z  octadecenyl CoA, no gene assigned.
- 3 oxo 11Z octadecenyl CoA + CoA → Acetyl-CoA + Hexadecenoyl-CoA (n-C16:1CoA) in the cytosol. Acetyl CoA C acyltransferase  cis hexadec 9 enoyl CoA, encoded by k141_239_65.
- S 3 hydroxy 9Z hexadecenyl CoA + NAD+ → 3 oxo 9Z hexadecenyl CoA + H+ + NADH in the cytosol. 3 hydroxyacyl CoA dehydrogenase  3 oxo  9Z  hexadecenyl CoA, no gene assigned.
- 3 oxo 9Z hexadecenyl CoA + CoA → Acetyl-CoA + Tetradecenoyl-CoA (n-C14:1CoA) in the cytosol. Acetyl CoA C acyltransferase  cis tetradec 7 enoyl CoA, encoded by k141_239_65.
- S 3 hydroxy 5Z dodedecenyl CoA + NAD+ → 3 oxo 5Z dodedecenyl CoA + H+ + NADH in the cytosol. 3 hydroxyacyl CoA dehydrogenase  3 oxo  5Z  dodedecenyl CoA, no gene assigned.
- 3 oxo 5Z dodedecenyl CoA + CoA → Acetyl-CoA + 1-decanoyl-CoA in the cytosol. Acetyl CoA C acyltransferase  cis dec 3 enoyl CoA  C101d3, encoded by k141_239_65.
- 1-decanoyl-CoA → Trans-Dec-2-enoyl-CoA + H+ in the cytosol. Decenyl coa cis trans isomerization  cis dec 3 enoyl CoA, no gene assigned.
- S 3 hydroxy 9Z octadecenyl CoA + NAD+ → 3 oxo 9Z octadecenyl CoA + H+ + NADH in the cytosol. 3 hydroxyacyl CoA dehydrogenase  3 oxo  9Z  octadecenyl CoA, no gene assigned.
- 3 oxo 9Z octadecenyl CoA + CoA → Acetyl-CoA + Cis hexadec 7 enoyl CoA in the cytosol. Acetyl CoA C acyltransferase  cis hexadec 7 enoyl CoA, encoded by k141_239_65.
- S 3 hydroxy 7Z hexadecenyl CoA + NAD+ → 3 oxo 7Z hexadecenyl CoA + H+ + NADH in the cytosol. 3 hydroxyacyl CoA dehydrogenase  3 oxo  7Z  hexadecenyl CoA, no gene assigned.
- 3 oxo 7Z hexadecenyl CoA + CoA → Acetyl-CoA + Cis tetradec 5 enoyl CoATetradecenoyl CoA n C141d5CoA in the cytosol. Acetyl CoA C acyltransferase  cis tetradec 5 enoyl CoA, encoded by k141_239_65.
- 3-hydroxy-(5Z)-dodecenoyl-CoA + NAD+ → 3 oxo 5Z tetradecenyl CoA + H+ + NADH in the cytosol. 3 hydroxyacyl CoA dehydrogenase  3 oxo  5Z  tetradecenyl CoA, no gene assigned.
- 3 oxo 5Z tetradecenyl CoA + CoA → Acetyl-CoA + Cis dodedec 3 enoyl CoAdodedecenoyl CoA n C121d3CoA in the cytosol. Acetyl CoA C acyltransferase  cis dodedec 3 enoyl CoA  C121d3, encoded by k141_239_65.
- Cis dodedec 3 enoyl CoAdodedecenoyl CoA n C121d3CoA → Trans-Dodec-2-enoyl-CoA in the cytosol. Dodecenyl coa cis trans isomerization  cis dodec 3 enoyl CoA, no gene assigned.
- S 3 hydroxy 9Z 12Z octadecedienyl CoA + NAD+ → 3 oxo 9Z 12Z octadec dienyl CoA + H+ + NADH in the cytosol. 3 hydroxyacyl CoA dehydrogenase  3 oxo  9Z 12Z  octadec dienyl CoA, no gene assigned.
- 3 oxo 9Z 12Z octadec dienyl CoA + CoA → Acetyl-CoA + Cis cis hexadec 7 10 dienoyl CoA in the cytosol. Acetyl CoA C acyltransferase  cis cis hexadec 7 10 dienoyl CoA, encoded by k141_239_65.
- 3-hydroxy-(7Z,10Z)-hexadecadienoyl-CoA + NAD+ → 3-oxo-(7Z,10Z)-hexadecadienoyl-CoA + H+ + NADH in the cytosol. 3 hydroxyacyl CoA dehydrogenase  3 oxo  7Z 10Z  hexadec dienyl CoA, no gene assigned.
- 3-oxo-(7Z,10Z)-hexadecadienoyl-CoA + CoA → Acetyl-CoA + Cis cis tetradec 5 8 dienoyl CoA in the cytosol. Acetyl CoA C acyltransferase  cis cis tetradec 5 8 dienoyl CoA, encoded by k141_239_65.
- S 3 hydroxy 5Z 8Z tetradecedienyl CoA + NAD+ → 3 oxo 5Z 8Z tetradec dienyl CoA + H+ + NADH in the cytosol. 3 hydroxyacyl CoA dehydrogenase  3 oxo  5Z 8Z  tetradec dienyl CoA, no gene assigned.
- 3 oxo 5Z 8Z tetradec dienyl CoA + CoA → Acetyl-CoA + Cis cis dodedec 3 6 dienoyl CoA in the cytosol. Acetyl CoA C acyltransferase  cis cis dodedec 3 6 dienoyl CoA, encoded by k141_239_65.
- Cis cis dodedec 3 6 dienoyl CoA → Trans cis dodedec 2 6 dienoyl CoA in the cytosol. Cis trans isomerization  cis trans isomerization  3Z 6Z dodec dienoyl CoA, no gene assigned.
- S 3 hydroxy 6Z dodedecenyl CoA + NAD+ → 3 oxo 6Z dodedecenyl CoA + H+ + NADH in the cytosol. 3 hydroxyacyl CoA dehydrogenase  3 oxo  6Z  dodedecenyl CoA, no gene assigned.
- 3 oxo 6Z dodedecenyl CoA + CoA → Acetyl-CoA + 4 cis decenoyl CoA in the cytosol. Acetyl CoA C acyltransferase  4 cis decenoyl CoA, encoded by k141_239_65.
- 3 Hydroxy 4Z decenoyl CoA + NAD+ → 3 oxo 4Z decenoyl CoA + H+ + NADH in the cytosol. 3 hydroxyacyl CoA dehydrogenase  3 oxo  4Z  decenyl CoA, no gene assigned.
- ATP + CoA + Dodecanoate (n-C12:0) → AMP + Dodecanoyl-CoA (n-C12:0CoA) + Diphosphate in the cytosol. Long-Chain-Fatty-Acid Coenzyme A Ligase, encoded by k141_23_21 or k141_83_49.
- 3 Oxononanoyl CoA + CoA → Acetyl-CoA + Heptanoyl-COA in the cytosol. Acetyl CoA C acyltransferase  3 oxononaryl CoA, encoded by k141_239_65.
- FAD + Heptanoyl-COA + 2 H+ ⇌ FADH2 + Hep 2 enoyl CoA in the cytosol. Acyl CoA dehydrogenase  heptanoyl CoA, no gene assigned.
- H2O + Hep 2 enoyl CoA ⇌ 3 Hydroxyheptanoyl CoA in the cytosol. 3 hydroxyacyl CoA dehydratase  3 hydroxyheptanoyl CoA, encoded by k141_239_64.
- 3 Hydroxyheptanoyl CoA + NAD+ → 3 oxoheptanoyl CoA + H+ + NADH in the cytosol. 3 hydroxyacyl CoA dehydrogenase   3 oxoheptaryl CoA, no gene assigned.
- 3 oxoheptanoyl CoA + CoA → Acetyl-CoA + Pentanoyl-CoA in the cytosol. Acetyl CoA C acyltransferase  3 oxoheptaryl CoA, encoded by k141_239_65.
- H2O + Pentanoyl-CoA → CoA + H+ + Pentanoate in the cytosol. Fatty acid CoA thioesterase  pentanoate, no gene assigned.
- ATP + CoA + Pentanoate → AMP + Diphosphate + Pentanoyl-CoA in the cytosol. Fatty acid  CoA ligase  pentanoate, encoded by k141_23_21 or k141_83_49.
- 3 Oxophenylhexanoyl CoA + CoA → Acetyl-CoA + 4 Phenyl butyryl CoA Phe C4CoA in the cytosol. Acetyl CoA C acyltransferase  3 oxophenylhexanoyl CoA, no gene assigned.
- FAD + 4 Phenyl butyryl CoA Phe C4CoA + 2 H+ ⇌ FADH2 + 4 Phenyl but 2 enoyl CoA in the cytosol. Acyl CoA dehydrogenase  Phenylbutyryl CoA, no gene assigned.
- H2O + 4 Phenyl but 2 enoyl CoA ⇌ 3 Hydroxyphenylbutanoyl CoA in the cytosol. 3 hydroxyacyl CoA dehydratase  3 hydroxyphenylbutyryl CoA, encoded by k141_239_64.
- 3 Hydroxyphenylbutanoyl CoA + NAD+ → 3 Oxophenylbutanoyl CoA + H+ + NADH in the cytosol. 3 hydroxyacyl CoA dehydrogenase  3 oxophenybutyryl CoA, no gene assigned.
- 3 Oxophenylbutanoyl CoA + CoA → Acetyl-CoA + Phenylacetyl-CoA in the cytosol. Acetyl CoA C acyltransferase  3 oxophenylbutyryl CoA, no gene assigned.
- 3 Oxo 6 acetylthiohexanoyl CoA + CoA → 4 Acetylthiobutanoyl CoA + Acetyl-CoA in the cytosol. Acetyl CoA C acyltransferase  3 oxo 6 acetylthiohexanoyl CoA, encoded by k141_239_65.
- 4 Acetylthiobutanoyl CoA + FAD + 2 H+ ⇌ 4 acetylthiobut 2 enoyl CoA + FADH2 in the cytosol. Acyl CoA dehydrogenase  4 acetylthiobutanoyl CoA, no gene assigned.
- 4 acetylthiobut 2 enoyl CoA + H2O ⇌ 3 Hydroxy 4 acetylthiobutanyl CoA in the cytosol. 3 hydroxyacyl CoA dehydratase  3 hydroxy 4 acetylthiobutanoyl CoA, encoded by k141_239_64.
- 3 oxo 7Z tetradecenyl CoA + CoA → Acetyl-CoA + Cis dodedec 5 enoyl CoA in the cytosol. Acetyl CoA C acyltransferase  cis dodedec 5 enoyl CoA  C121d5, encoded by k141_239_65.
- H+ + Malonyl CoA → Acetyl-CoA + CO2 in the cytosol. Malonyl-CoA Decarboxylase cytoplasmic (EC 4.1.1.9), encoded by k141_239_11 and k141_239_12.

Genes: k141_46_60, k141_239_64, k141_23_21, k141_83_49, k141_239_63, k141_131_44, k141_239_65, k141_239_11, k141_239_12

Subsystem: Fatty Acid Metabolism